Metabolic pathways - Ochrobactrum sp. EEELCW01 (part 4 of 5)
KEGG pathway ocl01100
Organism: Ochrobactrum sp. EEELCW01 (Prokaryotes > Bacteria > Alphaproteobacteria > Ochrobactrum)
Genes are placed on KEGG's reference pathway by orthology. The organism may not use every step.
Only part of this genome's gene assignments is listed here.

Further reactions
- GDP-mannose <=> GDP-4-dehydro-6-deoxy-D-mannose. GDP-mannose <=> GDP-4-dehydro-6-deoxy-D-mannose + H2O (R00888, EC 4.2.1.47). Catalysed by GDPmannose 4,6-dehydratase: gmd (GTN27_18515).
- S-Adenosyl-L-methionine <=> S-Adenosyl-L-homocysteine. S-Adenosyl-L-methionine + DNA cytosine <=> S-Adenosyl-L-homocysteine + 5-Methylcytosine in DNA (R04858, EC 2.1.1.37). Catalysed by DNA (cytosine-5)-methyltransferase 1: dcm (GTN27_15820).
- Agmatine <=> Putrescine. Agmatine + H2O <=> Putrescine + Urea (R01157, EC 3.5.3.11). Catalysed by agmatinase: speB (GTN27_04490).
- N4-Acetylaminobutanal <=> 4-Acetamidobutanoate. N4-Acetylaminobutanal + NAD+ + H2O <=> 4-Acetamidobutanoate + NADH + H+ (R05050, EC 1.2.1.3). Catalysed by aldehyde dehydrogenase (NAD+): GTN27_09870, GTN27_16515, GTN27_20605.
- gamma-L-Glutamylputrescine <=> gamma-Glutamyl-gamma-aminobutyraldehyde. gamma-L-Glutamylputrescine + H2O + Oxygen <=> gamma-Glutamyl-gamma-aminobutyraldehyde + Ammonia + Hydrogen peroxide (R07415, EC 1.4.3.-). Catalysed by gamma-glutamylputrescine oxidase: GTN27_15475, GTN27_21305.
- D-Arabinose 5-phosphate <=> 3-Deoxy-D-manno-octulosonate 8-phosphate. 3-Deoxy-D-manno-octulosonate 8-phosphate + Orthophosphate <=> Phosphoenolpyruvate + D-Arabinose 5-phosphate + H2O (R03254, EC 2.5.1.55). Catalysed by 2-dehydro-3-deoxyphosphooctonate aldolase (KDO 8-P synthase): kdsA (GTN27_06495).
- 6-Phospho-D-gluconate <=> 2-Dehydro-3-deoxy-6-phospho-D-gluconate. 6-Phospho-D-gluconate <=> 2-Dehydro-3-deoxy-6-phospho-D-gluconate + H2O (R02036, EC 4.2.1.12). Catalysed by phosphogluconate dehydratase: edd (GTN27_15365).
- (R)-2-Methylmalate <=> 2-Methylmaleate. (R)-2-Methylmalate <=> 2-Methylmaleate + H2O (R03896, EC 4.2.1.35). Catalysed by 3-isopropylmalate/(R)-2-methylmalate dehydratase small subunit: leuD.
- 2-Methylmaleate <=> D-erythro-3-Methylmalate. 2-Methylmaleate + H2O <=> D-erythro-3-Methylmalate (R03898, EC 4.2.1.35). Catalysed by 3-isopropylmalate/(R)-2-methylmalate dehydratase small subunit: leuD.
- D-erythro-3-Methylmalate <=> 2-Oxobutanoate. 2-Oxobutanoate + CO2 + NADH + H+ <=> D-erythro-3-Methylmalate + NAD+ (R00994, EC 1.1.1.85). Catalysed by 3-isopropylmalate dehydrogenase: leuB.
- UDP-alpha-D-galactose <=> UDP-glucose. UDP-glucose <=> UDP-alpha-D-galactose (R00291, EC 5.1.3.2). Catalysed by UDP-glucose 4-epimerase: galE (GTN27_05945).
- 2-Oxo-2,3-dihydrofuran-5-acetate <=> 3-Oxoadipate. 2-Oxo-2,3-dihydrofuran-5-acetate + H2O <=> 3-Oxoadipate (R02991, EC 3.1.1.24). Catalysed by 3-oxoadipate enol-lactonase: pcaD (GTN27_16800).
- Hydroxyproline <=> cis-4-Hydroxy-D-proline (R03296, EC 5.1.1.8). Catalysed by 4-hydroxyproline epimerase: GTN27_10710.
- 2,5-Dioxopentanoate <=> 2-Oxoglutarate. 2,5-Dioxopentanoate + NADP+ + H2O <=> 2-Oxoglutarate + NADPH + H+ (R00264, EC 1.2.1.3). Catalysed by aldehyde dehydrogenase (NAD+): GTN27_09870, GTN27_16515, GTN27_20605.
- 4-Amino-5-hydroxymethyl-2-methylpyrimidine <=> 4-Amino-2-methyl-5-(phosphooxymethyl)pyrimidine. ATP + 4-Amino-5-hydroxymethyl-2-methylpyrimidine <=> ADP + 4-Amino-2-methyl-5-(phosphooxymethyl)pyrimidine (R03471, EC 2.7.1.49). Catalysed by hydroxymethylpyrimidine/phosphomethylpyrimidine kinase: thiD.
- N-Acetylmuramic acid alpha-1-phosphate <=> UDP-N-acetylmuramate. N-Acetylmuramic acid alpha-1-phosphate + UTP <=> UDP-N-acetylmuramate + Diphosphate (R11025, EC 2.7.7.99). Catalysed by N-acetyl-alpha-D-muramate 1-phosphate uridylyltransferase: GTN27_12130.
- Phenylpyruvate <=> L-Phenylalanine. L-Phenylalanine + 2-Oxoglutarate <=> Phenylpyruvate + L-Glutamate (R00694, EC 2.6.1.9). Catalysed by histidinol-phosphate aminotransferase: GTN27_03335.
- Prephenate <=> 3-(4-Hydroxyphenyl)pyruvate. Prephenate + NAD+ <=> 3-(4-Hydroxyphenyl)pyruvate + CO2 + NADH + H+ (R01728, EC 1.3.1.12). Catalysed by cyclohexadieny/prephenate dehydrogenase: GTN27_11355.
- Succinate semialdehyde <=> Succinate. Succinate semialdehyde + NAD+ + H2O <=> Succinate + NADH + H+ (R00713, EC 1.2.1.16). Catalysed by succinate-semialdehyde dehydrogenase / glutarate-semialdehyde dehydrogenase: GTN27_09960, GTN27_12980.
- Succinate semialdehyde <=> Succinate. Succinate semialdehyde + NADP+ + H2O <=> Succinate + NADPH + H+ (R00714, EC 1.2.1.16, 1.2.1.79). Catalysed by succinate-semialdehyde dehydrogenase / glutarate-semialdehyde dehydrogenase: GTN27_09960, GTN27_12980.
- L-Arogenate <=> L-Tyrosine. L-Arogenate + NAD+ <=> L-Tyrosine + CO2 + NADH + H+ (R00732, EC 1.3.1.43). Catalysed by cyclohexadieny/prephenate dehydrogenase: GTN27_11355.
- CDP-diacylglycerol <=> Phosphatidylserine. CDP-diacylglycerol + L-Serine <=> CMP + Phosphatidylserine (R01800, EC 2.7.8.8). Catalysed by CDP-diacylglycerol---serine O-phosphatidyltransferase: pssA (GTN27_02530).
- L-Ornithine <=> D-Ornithine (R00672, EC 5.1.1.10). Catalysed by amino-acid racemase: GTN27_02495.
- UDP-D-xylose <=> UDP-L-arabinose. UDP-L-arabinose <=> UDP-D-xylose (R01473, EC 5.1.3.5). Catalysed by UDP-arabinose 4-epimerase: galE (GTN27_12850).
- gamma-L-Glutamyl-L-cysteine <=> Glutathione. ATP + gamma-L-Glutamyl-L-cysteine + Glycine <=> ADP + Orthophosphate + Glutathione (R00497, EC 6.3.2.3). Catalysed by glutathione synthase: gshB (GTN27_12305).
- Nitrate <=> Nitrite. Nitrate + Hydroquinone <=> Nitrite + Quinone + H2O (R09497, EC 1.7.5.1). Catalysed by nitrate reductase / nitrite oxidoreductase, beta subunit: narH; nitrate reductase gamma subunit: narI.
- D-Glucose 1-phosphate <=> D-Glucose 6-phosphate (R08639, EC 5.4.2.2). Catalysed by phosphoglucomutase: GTN27_00315.
- Hexadecanoic acid <=> Palmitoyl-CoA. ATP + Hexadecanoic acid + CoA <=> AMP + Palmitoyl-CoA + Diphosphate (R01280, EC 6.2.1.3). Catalysed by long-chain-fatty-acid---CoA ligase: GTN27_01625.
- Ubiquinone + NADH + H+ => Ubiquinol + NAD+. Ubiquinone + NADH + H+ + 4 H+ <=> Ubiquinol + NAD+ + 4 H+ (R11945, EC 7.1.1.2). Catalysed by NADH-quinone oxidoreductase subunit A: ndhC (GTN27_04820); NADH-quinone oxidoreductase subunit B: GTN27_04825; NADH-quinone oxidoreductase subunit C: GTN27_04830; NADH-quinone oxidoreductase subunit D: GTN27_04840; NADH-quinone oxidoreductase subunit E: GTN27_04845; NADH-quinone oxidoreductase subunit F: nuoF (GTN27_04850); NADH-quinone oxidoreductase subunit G: GTN27_04855; NADH-quinone oxidoreductase subunit H: nuoH (GTN27_04860); NADH-quinone oxidoreductase subunit I: nuoI (GTN27_04865); NADH-quinone oxidoreductase subunit J: GTN27_04870; NADH-quinone oxidoreductase subunit K: nuoK (GTN27_04875); NADH-quinone oxidoreductase subunit L: nuoL (GTN27_04880); NADH-quinone oxidoreductase subunit M: GTN27_04885; NADH-quinone oxidoreductase subunit N: nuoN (GTN27_04890).
- D-Ribose 5-phosphate <=> 5-Phospho-alpha-D-ribose 1-diphosphate. ATP + D-Ribose 5-phosphate <=> AMP + 5-Phospho-alpha-D-ribose 1-diphosphate (R01049, EC 2.7.6.1). Catalysed by ribose-phosphate pyrophosphokinase: prs (GTN27_08580).
- 2-Oxoadipate <=> Glutaryl-CoA. 2-Oxoadipate + CoA + NAD+ <=> Glutaryl-CoA + CO2 + NADH + H+ (R01933, EC 1.2.1.-). Catalysed by dihydrolipoyl dehydrogenase: lpdA, GTN27_11625; 2-oxoglutarate dehydrogenase E2 component (dihydrolipoamide succinyltransferase): odhB.
- Malonyl-[acyl-carrier protein] + Hexadecanoyl-[acp] <=> 3-Oxostearoyl-[acp]. Hexadecanoyl-[acp] + Malonyl-[acyl-carrier protein] <=> 3-Oxostearoyl-[acp] + Acyl-carrier protein + CO2 (R07762, EC 2.3.1.179, 2.3.1.41). Catalysed by 3-oxoacyl-[acyl-carrier-protein] synthase I: fabB; 3-oxoacyl-[acyl-carrier-protein] synthase II: fabF.
- 3-Oxostearoyl-[acp] <=> (3R)-3-Hydroxyoctadecanoyl-[acyl-carrier protein]. 3-Oxostearoyl-[acp] + NADPH + H+ <=> (3R)-3-Hydroxyoctadecanoyl-[acyl-carrier protein] + NADP+ (R07763, EC 1.1.1.100). Catalysed by 3-oxoacyl-[acyl-carrier protein] reductase: GTN27_05595.
- (3R)-3-Hydroxyoctadecanoyl-[acyl-carrier protein] <=> (2E)-Octadecenoyl-[acp]. (3R)-3-Hydroxyoctadecanoyl-[acyl-carrier protein] <=> (2E)-Octadecenoyl-[acp] + H2O (R07764, EC 2.3.1.-, 4.2.1.-). Catalysed by 3-hydroxyacyl-[acyl-carrier-protein] dehydratase: fabZ.
- (2E)-Octadecenoyl-[acp] <=> Octadecanoyl-[acyl-carrier protein]. (2E)-Octadecenoyl-[acp] + NADH + H+ <=> Octadecanoyl-[acyl-carrier protein] + NAD+ (R07765, EC 1.3.1.9). Catalysed by enoyl-[acyl-carrier protein] reductase I: fabI.
- Retinol <=> Retinal. Retinol + NAD+ <=> Retinal + NADH + H+ (R02124, EC 1.1.1.1). Catalysed by alcohol dehydrogenase: GTN27_05070; S-(hydroxymethyl)glutathione dehydrogenase / alcohol dehydrogenase: GTN27_00740; alcohol dehydrogenase, propanol-preferring: adhP (GTN27_01075).
- CoA <=> Acyl-carrier protein. CoA + Apo-[acyl-carrier protein] <=> Adenosine 3',5'-bisphosphate + Acyl-carrier protein (R01625, EC 2.7.8.7). Catalysed by holo-[acyl-carrier protein] synthase: GTN27_03435.
- Pantetheine 4'-phosphate <=> Dephospho-CoA. Dephospho-CoA + H2O <=> Pantetheine 4'-phosphate + AMP (R03036, EC 3.6.1.9). Catalysed by nucleoside triphosphate diphosphatase: mazG (GTN27_05940).
- Acetoacetyl-CoA <=> Acetoacetate. ATP + Acetoacetate + CoA <=> AMP + Diphosphate + Acetoacetyl-CoA (R01357, EC 6.2.1.16). Catalysed by acetoacetyl-CoA synthetase: GTN27_00170.
- (S)-3-Hydroxybutanoyl-CoA <=> (R)-3-Hydroxybutanoyl-CoA (R03276, EC 5.1.2.3). Catalysed by 3-hydroxyacyl-CoA dehydrogenase / enoyl-CoA hydratase / 3-hydroxybutyryl-CoA epimerase: GTN27_15000.
- 3-Oxopropanoate <=> beta-Alanine. L-Alanine + 3-Oxopropanoate <=> Pyruvate + beta-Alanine (R00907, EC 2.6.1.18). Catalysed by beta-alanine--pyruvate transaminase: GTN27_09135.
- Propanoyl-CoA <=> Propanoyl phosphate. Propanoyl-CoA + Orthophosphate <=> Propanoyl phosphate + CoA (R00921, EC 2.3.1.8). Catalysed by phosphate acetyltransferase: pta.
- Propanoyl-CoA <=> Enzyme N6-(S-propyldihydrolipoyl)lysine. Propanoyl-CoA + Enzyme N6-(dihydrolipoyl)lysine <=> CoA + Enzyme N6-(S-propyldihydrolipoyl)lysine (R10998, EC 2.3.1.168). Catalysed by 2-oxoisovalerate dehydrogenase E2 component (dihydrolipoyl transacylase): GTN27_17620.
- L-Glutamate <=> L-Glutamine. L-Glutamine + H2O <=> L-Glutamate + Ammonia (R00256, EC 3.5.1.2, 6.3.5.5). Catalysed by carbamoyl-phosphate synthase large subunit: carB; carbamoyl-phosphate synthase small subunit: carA; phosphoribosylformylglycinamidine synthase subunit PurQ / glutaminase: purQ.
- 2-Oxoglutarate <=> L-Glutamate. 2 L-Glutamate + NADP+ <=> L-Glutamine + 2-Oxoglutarate + NADPH + H+ (R00114, EC 1.4.1.13). Catalysed by glutamate synthase (NADPH) large chain: gltB; glutamate synthase (NADPH) small chain: gltD.
- L-Glutamate <=> (S)-1-Pyrroline-5-carboxylate. (S)-1-Pyrroline-5-carboxylate + NAD+ + 2 H2O <=> L-Glutamate + NADH + H+ (R00707, EC 1.2.1.88). Catalysed by RHH-type transcriptional regulator, proline utilization regulon repressor / proline dehydrogenase / delta 1-pyrroline-5-carboxylate dehydrogenase: putA.
- Glyoxylate <=> 2-Hydroxy-3-oxopropanoate. 2 Glyoxylate <=> 2-Hydroxy-3-oxopropanoate + CO2 (R00013, EC 4.1.1.47). Catalysed by tartronate-semialdehyde synthase: gcl (GTN27_02045).
- 2-Hydroxy-3-oxopropanoate <=> 2-Dehydro-3-deoxy-D-glucarate. 2-Hydroxy-3-oxopropanoate + Pyruvate <=> 2-Dehydro-3-deoxy-D-glucarate (R03277, EC 4.1.2.20). Catalysed by 2-dehydro-3-deoxyglucarate aldolase: GTN27_14120.
- L-erythro-4-Hydroxyglutamate <=> L-1-Pyrroline-3-hydroxy-5-carboxylate. L-1-Pyrroline-3-hydroxy-5-carboxylate + NAD+ + 2 H2O <=> L-erythro-4-Hydroxyglutamate + NADH + H+ (R04444, EC 1.2.1.88). Catalysed by RHH-type transcriptional regulator, proline utilization regulon repressor / proline dehydrogenase / delta 1-pyrroline-5-carboxylate dehydrogenase: putA.
- L-erythro-4-Hydroxyglutamate <=> L-1-Pyrroline-3-hydroxy-5-carboxylate. L-1-Pyrroline-3-hydroxy-5-carboxylate + NADP+ + 2 H2O <=> L-erythro-4-Hydroxyglutamate + NADPH + H+ (R04445, EC 1.2.1.88). Catalysed by RHH-type transcriptional regulator, proline utilization regulon repressor / proline dehydrogenase / delta 1-pyrroline-5-carboxylate dehydrogenase: putA.
- L-erythro-4-Hydroxyglutamate <=> L-4-Hydroxyglutamate semialdehyde. L-erythro-4-Hydroxyglutamate + NADH + H+ <=> L-4-Hydroxyglutamate semialdehyde + NAD+ + H2O (R05051, EC 1.2.1.88). Catalysed by RHH-type transcriptional regulator, proline utilization regulon repressor / proline dehydrogenase / delta 1-pyrroline-5-carboxylate dehydrogenase: putA.
- (4R)-4-Hydroxy-2-oxoglutarate <=> L-erythro-4-Hydroxyglutamate. D-Aspartate + (4R)-4-Hydroxy-2-oxoglutarate <=> Oxaloacetate + L-erythro-4-Hydroxyglutamate (R05053, EC 2.6.1.21). Catalysed by D-alanine transaminase: GTN27_09210, GTN27_17575.
- Glyoxylate <=> Glycolate. Glycolate + Acceptor <=> Glyoxylate + Reduced acceptor (R00476, EC 1.1.99.14). Catalysed by glycolate dehydrogenase FAD-binding subunit: glcE; glycolate dehydrogenase iron-sulfur subunit: glcF.
- Hydroxypyruvate <=> 2-Hydroxy-3-oxopropanoate (R01394, EC 5.3.1.22). Catalysed by hydroxypyruvate isomerase: hyi (GTN27_02050).
- Acetate <=> Acetyl adenylate. ATP + Acetate <=> Diphosphate + Acetyl adenylate (R00316, EC 6.2.1.1). Catalysed by acetyl-CoA synthetase: acs, GTN27_19195.
- Acetyl adenylate <=> Acetyl-CoA. Acetyl adenylate + CoA <=> AMP + Acetyl-CoA (R00236, EC 6.2.1.1). Catalysed by acetyl-CoA synthetase: acs, GTN27_19195.
- Acetaldehyde <=> Acetate. Acetaldehyde + NAD+ + H2O <=> Acetate + NADH + H+ (R00710, EC 1.2.1.3). Catalysed by aldehyde dehydrogenase (NAD+): GTN27_09870, GTN27_16515, GTN27_20605.
- Acetaldehyde <=> Acetate. Acetaldehyde + NADP+ + H2O <=> Acetate + NADPH + H+ (R00711, EC 1.2.1.-). Catalysed by aldehyde dehydrogenase: GTN27_01070.
- Methylphosphonate <=> alpha-D-Ribose 1-methylphosphonate 5-triphosphate. ATP + Methylphosphonate <=> alpha-D-Ribose 1-methylphosphonate 5-triphosphate + Adenine (R10185, EC 2.7.8.37). Catalysed by alpha-D-ribose 1-methylphosphonate 5-triphosphate synthase subunit PhnL: phnL (GTN27_05775); alpha-D-ribose 1-methylphosphonate 5-triphosphate synthase subunit PhnH: phnH (GTN27_05755); alpha-D-ribose 1-methylphosphonate 5-triphosphate synthase subunit PhnG: phnG (GTN27_05750).
- D-Ribose 1,5-bisphosphate <=> 5-Phospho-alpha-D-ribose 1-diphosphate. D-Ribose 1,5-bisphosphate + ATP <=> 5-Phospho-alpha-D-ribose 1-diphosphate + ADP (R06836, EC 2.7.4.23). Catalysed by ribose 1,5-bisphosphokinase: phnN (GTN27_05790).
- Pyruvate <=> Acetyl-CoA. Pyruvate + CoA + NAD+ <=> Acetyl-CoA + CO2 + NADH + H+ (R00209, EC 1.2.1.104). Catalysed by pyruvate dehydrogenase E1 component subunit alpha: pdhA (GTN27_06475); dihydrolipoyl dehydrogenase: lpdA, GTN27_11625; pyruvate dehydrogenase E2 component (dihydrolipoyllysine-residue acetyltransferase): GTN27_06465.
- Pyruvate <=> D-Alanine. D-Alanine + 2-Oxoglutarate <=> Pyruvate + D-Glutamate (R01148, EC 2.6.1.21). Catalysed by D-alanine transaminase: GTN27_09210, GTN27_17575.
- Pyruvate <=> D-Alanine. D-Amino acid + Pyruvate <=> 2-Oxo acid + D-Alanine (R01344, EC 2.6.1.21). Catalysed by D-alanine transaminase: GTN27_09210, GTN27_17575.
- Pyruvate <=> Mercaptopyruvate. Mercaptopyruvate + Thioredoxin <=> Hydrogen sulfide + Pyruvate + Thioredoxin disulfide (R03105, EC 2.8.1.2). Catalysed by thiosulfate/3-mercaptopyruvate sulfurtransferase: sseA (GTN27_05985).
- L-Cysteine <=> D-Cysteine (R00903, EC 5.1.1.10). Catalysed by amino-acid racemase: GTN27_02495.
- Sulfoacetaldehyde <=> Acetyl phosphate. Sulfoacetaldehyde + Orthophosphate <=> Acetyl phosphate + Sulfite (R05651, EC 2.3.3.15). Catalysed by sulfoacetaldehyde acetyltransferase: xsc (GTN27_17870), xsc (GTN27_21675).
- Phosphoenolpyruvate <=> Pyruvate. Nucleoside triphosphate + Pyruvate <=> NDP + Phosphoenolpyruvate (R02320, EC 2.7.1.40). Catalysed by pyruvate kinase: pyk.
- Phosphoenolpyruvate <=> Enolpyruvoyl-2-diphospho-5'-guanosine. Phosphoenolpyruvate + GTP <=> Enolpyruvoyl-2-diphospho-5'-guanosine + Diphosphate (R12646, EC 2.7.7.105). Catalysed by 2-phospho-L-lactate/phosphoenolpyruvate guanylyltransferase: GTN27_07115.
- 2-Oxoglutarate <=> Succinyl-CoA. 2-Oxoglutarate + CoA + NAD+ <=> Succinyl-CoA + CO2 + NADH + H+ (R08549, EC 1.2.1.105). Catalysed by 2-oxoglutarate dehydrogenase E1 component: GTN27_11650; dihydrolipoyl dehydrogenase: lpdA, GTN27_11625; 2-oxoglutarate dehydrogenase E2 component (dihydrolipoamide succinyltransferase): odhB.
- D-Glutamate <=> D-Glutamine. D-Glutamine + H2O <=> D-Glutamate + Ammonia (R01579, EC 3.5.1.2). Catalysed by phosphoribosylformylglycinamidine synthase subunit PurQ / glutaminase: purQ.
- L-Glutamine <=> D-Glutamine (R00579, EC 5.1.1.10). Catalysed by amino-acid racemase: GTN27_02495.
- 2-Methylprop-2-enoyl-CoA <=> (S)-3-Hydroxyisobutyryl-CoA. 2-Methylprop-2-enoyl-CoA + H2O <=> (S)-3-Hydroxyisobutyryl-CoA (R04224, EC 4.2.1.17). Catalysed by enoyl-CoA hydratase: GTN27_12640; 3-hydroxyacyl-CoA dehydrogenase / enoyl-CoA hydratase / 3-hydroxybutyryl-CoA epimerase: GTN27_15000.
- (S)-Methylmalonate semialdehyde <=> Propanoyl-CoA. (S)-Methylmalonate semialdehyde + CoA + NAD+ <=> Propanoyl-CoA + CO2 + NADH + H+ (R00935, EC 1.2.1.27). Catalysed by malonate-semialdehyde dehydrogenase (acetylating) / methylmalonate-semialdehyde dehydrogenase: mmsA.
- (S)-Methylmalonate semialdehyde <=> Methylmalonate. (S)-Methylmalonate semialdehyde + NAD+ + H2O <=> Methylmalonate + NADH + H+ (R03869, EC 1.2.1.3). Catalysed by aldehyde dehydrogenase (NAD+): GTN27_09870, GTN27_16515, GTN27_20605.
- (S)-Methylmalonate semialdehyde <=> L-3-Aminoisobutanoate. L-Alanine + (S)-Methylmalonate semialdehyde <=> Pyruvate + L-3-Aminoisobutanoate (R04187, EC 2.6.1.18). Catalysed by beta-alanine--pyruvate transaminase: GTN27_09135.
- 2-Methylpropanoyl-CoA <=> [Dihydrolipoyllysine-residue (2-methylpropanoyl)transferase] S-(2-methylpropanoyl)dihydrolipoyllysine. 2-Methylpropanoyl-CoA + Enzyme N6-(dihydrolipoyl)lysine <=> CoA + [Dihydrolipoyllysine-residue (2-methylpropanoyl)transferase] S-(2-methylpropanoyl)dihydrolipoyllysine (R02662, EC 2.3.1.168). Catalysed by 2-oxoisovalerate dehydrogenase E2 component (dihydrolipoyl transacylase): GTN27_17620.
- D-Phenylalanine <=> Phenylpyruvate. D-Phenylalanine + 2-Oxoglutarate <=> Phenylpyruvate + D-Glutamate (R01582, EC 2.6.1.21). Catalysed by D-alanine transaminase: GTN27_09210, GTN27_17575.
- L-Phenylalanine <=> N-Acetyl-L-phenylalanine. Acetyl-CoA + L-Phenylalanine <=> CoA + N-Acetyl-L-phenylalanine (R00693, EC 2.3.1.53). Catalysed by L-phenylalanine/L-methionine N-acetyltransferase: GTN27_05670.
- Mandelonitrile <=> Prunasin. Prunasin + H2O <=> Mandelonitrile + D-Glucose (R02558, EC 3.2.1.21). Catalysed by beta-glucosidase: GTN27_22130.
- Prunasin <=> Amygdalin. Prunasin + D-Glucose <=> Amygdalin + H2O (R02985, EC 3.2.1.21). Catalysed by beta-glucosidase: GTN27_22130.
- Quercetin <=> Isoquercitrin. Isoquercitrin + H2O <=> Quercetin + beta-D-Glucose (R13065, EC 3.2.1.21). Catalysed by beta-glucosidase: GTN27_22130.
- Itaconate <=> Itaconyl-CoA. ATP + Itaconate + CoA <=> ADP + Orthophosphate + Itaconyl-CoA (R02404, EC 6.2.1.5). Catalysed by succinyl-CoA synthetase alpha subunit: sucD; succinyl-CoA synthetase beta subunit: sucC.
- Glycerone phosphate <=> Methylglyoxal. Glycerone phosphate <=> Methylglyoxal + Orthophosphate (R01016, EC 4.2.3.3). Catalysed by methylglyoxal synthase: GTN27_09685.
- 2-Deoxy-5-keto-D-gluconic acid 6-phosphate <=> 2-Deoxy-5-keto-D-gluconic acid. 2-Deoxy-5-keto-D-gluconic acid + ATP <=> 2-Deoxy-5-keto-D-gluconic acid 6-phosphate + ADP (R05661, EC 2.7.1.92). Catalysed by 5-dehydro-2-deoxygluconokinase: iolC (GTN27_16245).
- GTP <=> GMP. GTP + H2O <=> GMP + Diphosphate (R00426, EC 3.6.1.9). Catalysed by nucleoside triphosphate diphosphatase: mazG.
- Guanosine 3'-diphosphate 5'-triphosphate <=> Guanosine 3',5'-bis(diphosphate). Guanosine 3'-diphosphate 5'-triphosphate + H2O <=> Guanosine 3',5'-bis(diphosphate) + Orthophosphate (R03409, EC 3.6.1.11, 3.6.1.40). Catalysed by exopolyphosphatase / guanosine-5'-triphosphate,3'-diphosphate pyrophosphatase: GTN27_16370.
- GDP <=> GTP. GTP + Pyruvate <=> GDP + Phosphoenolpyruvate (R00430, EC 2.7.1.40). Catalysed by pyruvate kinase: pyk.
- Guanine <=> GMP. GMP + Diphosphate <=> Guanine + 5-Phospho-alpha-D-ribose 1-diphosphate (R01229, EC 2.4.2.8). Catalysed by hypoxanthine phosphoribosyltransferase: hpt (GTN27_11340).
- Xanthine <=> Xanthosine 5'-phosphate. Xanthosine 5'-phosphate + Diphosphate <=> Xanthine + 5-Phospho-alpha-D-ribose 1-diphosphate (R02142, EC 2.4.2.8). Catalysed by hypoxanthine phosphoribosyltransferase: hpt.
- Xanthosine 5'-phosphate <=> Xanthosine. Xanthosine 5'-phosphate + H2O <=> Xanthosine + Orthophosphate (R02719, EC 3.1.3.5). Catalysed by 5'/3'-nucleotidase: surE.
- dGTP <=> dGMP. dGTP + H2O <=> dGMP + Diphosphate (R01855, EC 3.6.1.-). Catalysed by XTP/dITP diphosphohydrolase: rdgB (GTN27_00940).
- Deoxyguanosine <=> dGMP. dGMP + H2O <=> Deoxyguanosine + Orthophosphate (R01968, EC 3.1.3.5). Catalysed by 5'/3'-nucleotidase: surE.
- Tetrahydrofolate <=> 10-Formyltetrahydrofolate. 10-Formyltetrahydrofolate + H2O <=> Formate + Tetrahydrofolate (R00944, EC 3.5.1.10). Catalysed by formyltetrahydrofolate deformylase: purU (GTN27_09055).
- Tetrahydrofolate <=> 5,10-Methenyltetrahydrofolate. 5'-Phosphoribosylglycinamide + 5,10-Methenyltetrahydrofolate + H2O <=> 5'-Phosphoribosyl-N-formylglycinamide + Tetrahydrofolate (R04326, EC 2.1.2.2). Catalysed by phosphoribosylglycinamide formyltransferase 1: GTN27_03705.
- Thiosulfate <=> Sulfite. Thiosulfate + Cyanide ion <=> Sulfite + Thiocyanate (R01931, EC 2.8.1.1). Catalysed by thiosulfate/3-mercaptopyruvate sulfurtransferase: sseA.
- Adenosine <=> Adenine. Adenosine + Orthophosphate <=> Adenine + alpha-D-Ribose 1-phosphate (R01561, EC 2.4.2.1). Catalysed by purine-nucleoside/S-methyl-5'-thioadenosine phosphorylase / adenosine deaminase: pgeF.
- ATP <=> AMP. ATP + H2O <=> AMP + Diphosphate (R00087, EC 3.6.1.9). Catalysed by nucleoside triphosphate diphosphatase: mazG.
- dATP <=> dADP. dATP + Pyruvate <=> dADP + Phosphoenolpyruvate (R01138, EC 2.7.1.40). Catalysed by pyruvate kinase: pyk.
- dAMP <=> Deoxyadenosine. dAMP + H2O <=> Deoxyadenosine + Orthophosphate (R02088, EC 3.1.3.5). Catalysed by 5'/3'-nucleotidase: surE.
- Methanesulfonic acid <=> Sulfite. Methanesulfonic acid + Reduced FMN + Oxygen <=> FMN + Sulfite + H2O + Formaldehyde (R10206, EC 1.14.14.34, 1.14.14.5). Catalysed by FMN reductase: GTN27_15120.
- L-Methionine <=> Methanethiol. L-Methionine + H2O <=> Methanethiol + Ammonia + 2-Oxobutanoate (R00654, EC 4.4.1.11). Catalysed by methionine-gamma-lyase: GTN27_11235.
- S-Methyl-5-thio-D-ribulose 1-phosphate <=> S-Methyl-1-thio-D-xylulose 5-phosphate (R12718, EC 5.3.3.23). Catalysed by S-methyl-5-thioribulose 1-phosphate isomerase: GTN27_21815.
- Cob(I)yrinate a,c diamide <=> Adenosyl cobyrinate a,c diamide. Cob(I)yrinate a,c diamide + ATP <=> Adenosyl cobyrinate a,c diamide + Triphosphate (R05220, EC 2.5.1.17). Catalysed by cob(I)alamin adenosyltransferase: cobO.
- Hypoxanthine <=> Adenine. Adenine + H2O <=> Hypoxanthine + Ammonia (R01244, EC 3.5.4.2). Catalysed by adenine deaminase: ade (GTN27_16750).
- IMP <=> Hypoxanthine. IMP + Diphosphate <=> Hypoxanthine + 5-Phospho-alpha-D-ribose 1-diphosphate (R01132, EC 2.4.2.8). Catalysed by hypoxanthine phosphoribosyltransferase: hpt.
- Dimethylallyl diphosphate <=> tRNA containing 6-isopentenyladenosine. Dimethylallyl diphosphate + tRNA adenine <=> Diphosphate + tRNA containing 6-isopentenyladenosine (R01122, EC 2.5.1.75). Catalysed by tRNA dimethylallyltransferase: miaA (GTN27_07735).
- 3-Methyl-2-oxobutanoic acid <=> [Dihydrolipoyllysine-residue (2-methylpropanoyl)transferase] S-(2-methylpropanoyl)dihydrolipoyllysine. 3-Methyl-2-oxobutanoic acid + Enzyme N6-(lipoyl)lysine <=> [Dihydrolipoyllysine-residue (2-methylpropanoyl)transferase] S-(2-methylpropanoyl)dihydrolipoyllysine + CO2 (R01701, EC 1.2.4.4). Catalysed by 2-oxoisovalerate dehydrogenase E1 component subunit alpha: GTN27_17630; 2-oxoisovalerate dehydrogenase E1 component subunit beta: GTN27_17625.
- 2-Oxobutanoate <=> 2-(alpha-Hydroxypropyl)thiamine diphosphate. 2-Oxobutanoate + Thiamin diphosphate <=> 2-(alpha-Hydroxypropyl)thiamine diphosphate + CO2 (R10996, EC 1.2.4.4). Catalysed by 2-oxoisovalerate dehydrogenase E1 component subunit alpha: GTN27_17630; 2-oxoisovalerate dehydrogenase E1 component subunit beta: GTN27_17625.
- 2-(alpha-Hydroxypropyl)thiamine diphosphate <=> Enzyme N6-(S-propyldihydrolipoyl)lysine. 2-(alpha-Hydroxypropyl)thiamine diphosphate + Enzyme N6-(lipoyl)lysine <=> Enzyme N6-(S-propyldihydrolipoyl)lysine + Thiamin diphosphate (R10997, EC 1.2.4.4). Catalysed by 2-oxoisovalerate dehydrogenase E1 component subunit alpha: GTN27_17630; 2-oxoisovalerate dehydrogenase E1 component subunit beta: GTN27_17625.
- (S)-3-Methyl-2-oxopentanoic acid <=> [Dihydrolipoyllysine-residue (2-methylpropanoyl)transferase] S-(2-methylbutanoyl)dihydrolipoyllysine. (S)-3-Methyl-2-oxopentanoic acid + Enzyme N6-(lipoyl)lysine <=> [Dihydrolipoyllysine-residue (2-methylpropanoyl)transferase] S-(2-methylbutanoyl)dihydrolipoyllysine + CO2 (R04225, EC 1.2.4.4). Catalysed by 2-oxoisovalerate dehydrogenase E1 component subunit alpha: GTN27_17630; 2-oxoisovalerate dehydrogenase E1 component subunit beta: GTN27_17625.
- (S)-2-Methylbutanoyl-CoA <=> [Dihydrolipoyllysine-residue (2-methylpropanoyl)transferase] S-(2-methylbutanoyl)dihydrolipoyllysine. (S)-2-Methylbutanoyl-CoA + Enzyme N6-(dihydrolipoyl)lysine <=> CoA + [Dihydrolipoyllysine-residue (2-methylpropanoyl)transferase] S-(2-methylbutanoyl)dihydrolipoyllysine (R03174, EC 2.3.1.168). Catalysed by 2-oxoisovalerate dehydrogenase E2 component (dihydrolipoyl transacylase): GTN27_17620.
- alpha-D-Glucose <=> D-Fructose (R00878, EC 5.3.1.5). Catalysed by xylose isomerase: xylA (GTN27_18320).
- D-Fructose <=> D-Fructose 6-phosphate. ATP + D-Fructose <=> ADP + D-Fructose 6-phosphate (R00760, EC 2.7.1.4). Catalysed by fructokinase: GTN27_00665.
- D-Fructose 1-phosphate <=> Glycerone phosphate. D-Fructose 1-phosphate <=> Glycerone phosphate + D-Glyceraldehyde (R02568, EC 4.1.2.13). Catalysed by fructose-bisphosphate aldolase, class I: GTN27_10420; fructose-bisphosphate aldolase, class II: GTN27_20245.
- beta-D-Glucose <=> beta-D-Glucose 6-phosphate. ATP + beta-D-Glucose <=> ADP + beta-D-Glucose 6-phosphate (R01600, EC 2.7.1.2). Catalysed by glucokinase: GTN27_09690.
- CTP <=> CMP. CTP + H2O <=> CMP + Diphosphate (R00515, EC 3.6.1.9, 3.6.1.-). Catalysed by nucleoside triphosphate diphosphatase: mazG; nucleoside triphosphate pyrophosphatase: GTN27_11965.
- CMP <=> Cytidine. CMP + H2O <=> Cytidine + Orthophosphate (R00511, EC 3.1.3.5). Catalysed by 5'/3'-nucleotidase: surE.
- Uracil <=> Cytosine. Cytosine + H2O <=> Uracil + Ammonia (R00974, EC 3.5.4.1). Catalysed by cytosine/creatinine deaminase: GTN27_18825.
- D-Lysine <=> 6-Amino-2-oxohexanoate. D-Lysine + 2-Oxo acid <=> 6-Amino-2-oxohexanoate + D-Amino acid (R02851, EC 2.6.1.21). Catalysed by D-alanine transaminase: GTN27_09210, GTN27_17575.
- L-Serine <=> D-Serine (R00589, EC 5.1.1.10). Catalysed by amino-acid racemase: GTN27_02495.
- L-Serine <=> Dehydroalanine. L-Serine <=> Dehydroalanine + H2O (R00590, EC 4.3.1.17). Catalysed by L-serine dehydratase: GTN27_06690.
- L-Serine <=> 5,10-Methylenetetrahydromethanopterin. L-Serine + 5,6,7,8-Tetrahydromethanopterin <=> 5,10-Methylenetetrahydromethanopterin + Glycine + H2O (R09099, EC 2.1.2.1). Catalysed by glycine hydroxymethyltransferase: GTN27_04030.
- Chitobiose <=> N-Acetyl-D-glucosamine. Chitobiose + H2O <=> 2 N-Acetyl-D-glucosamine (R00022, EC 3.2.1.52). Catalysed by beta-N-acetylhexosaminidase: nagZ (GTN27_05205).
- Uroporphyrinogen I <=> Coproporphyrinogen I. Uroporphyrinogen I <=> Coproporphyrinogen I + 4 CO2 (R04972, EC 4.1.1.37). Catalysed by uroporphyrinogen decarboxylase: GTN27_11955.
- Heme <=> Heme O. Heme + H2O + trans,trans-Farnesyl diphosphate <=> Heme O + Diphosphate (R07411, EC 2.5.1.141). Catalysed by heme o synthase: GTN27_02655.
- Heme O <=> Heme A. Heme O + H2O + 2 Acceptor <=> Heme A + 2 Reduced acceptor (R07412, EC 1.17.99.9). Catalysed by heme a synthase: GTN27_04475.
- alpha-D-Ribose 1-phosphate <=> D-Ribose 5-phosphate (R01057, EC 5.4.2.2). Catalysed by phosphoglucomutase: GTN27_00315.
- UMP <=> UTP. UTP + H2O <=> UMP + Diphosphate (R00662, EC 3.6.1.9, 3.6.1.-). Catalysed by nucleoside triphosphate diphosphatase: mazG; nucleoside triphosphate pyrophosphatase: GTN27_11965.
- UMP <=> Uridine. UMP + H2O <=> Uridine + Orthophosphate (R00963, EC 3.1.3.5). Catalysed by 5'/3'-nucleotidase: surE.
- myo-Inositol <=> 2,4,6/3,5-Pentahydroxycyclohexanone. myo-Inositol + NAD+ <=> 2,4,6/3,5-Pentahydroxycyclohexanone + NADH + H+ (R01183, EC 1.1.1.18). Catalysed by myo-inositol 2-dehydrogenase / D-chiro-inositol 1-dehydrogenase: iolG (GTN27_16255).
- 2,4,6/3,5-Pentahydroxycyclohexanone <=> 3D-3,5/4-Trihydroxycyclohexane-1,2-dione. 2,4,6/3,5-Pentahydroxycyclohexanone <=> 3D-3,5/4-Trihydroxycyclohexane-1,2-dione + H2O (R02782, EC 4.2.1.44). Catalysed by inosose dehydratase: iolE (GTN27_16235).
- 3D-3,5/4-Trihydroxycyclohexane-1,2-dione <=> 5-Deoxy-D-glucuronate. 3D-3,5/4-Trihydroxycyclohexane-1,2-dione + H2O <=> 5-Deoxy-D-glucuronate (R08603, EC 3.7.1.22). Catalysed by 3D-(3,5/4)-trihydroxycyclohexane-1,2-dione acylhydrolase (decyclizing): iolD (GTN27_16240).
- 5-Deoxy-D-glucuronate <=> 2-Deoxy-5-keto-D-gluconic acid (R08503, EC 5.3.1.30). Catalysed by 5-deoxy-glucuronate isomerase: iolB (GTN27_16230).
- 4-Hydroxybenzoate <=> 3,4-Dihydroxybenzoate. 4-Hydroxybenzoate + Oxygen + NADPH + H+ <=> 3,4-Dihydroxybenzoate + NADP+ + H2O (R01298, EC 1.14.13.2). Catalysed by p-hydroxybenzoate 3-monooxygenase: pobA (GTN27_16810).
- 2-Polyprenyl-6-methoxy-1,4-benzoquinone <=> 2-Polyprenyl-3-methyl-6-methoxy-1,4-benzoquinone. 2-Polyprenyl-6-methoxy-1,4-benzoquinone + S-Adenosyl-L-methionine <=> 2-Polyprenyl-3-methyl-6-methoxy-1,4-benzoquinone + S-Adenosyl-L-homocysteine (R08774). Catalysed by demethylmenaquinone methyltransferase / 2-methoxy-6-polyprenyl-1,4-benzoquinol methylase: ubiE.
- Links Ubiquinol and Ubiquinone. 2 Ubiquinol + Oxygen + 4 H+ <=> 2 Ubiquinone + 2 H2O + 4 H+ (R11325, EC 7.1.1.7). Catalysed by cytochrome bd ubiquinol oxidase subunit I: GTN27_17680; cytochrome bd ubiquinol oxidase subunit II: cydB (GTN27_17675).
- Links Ubiquinol and Ubiquinone. 2 Ubiquinol + Oxygen + 8 H+ <=> 2 Ubiquinone + 2 H2O + 8 H+ (R11335, EC 7.1.1.3). Catalysed by cytochrome o ubiquinol oxidase subunit II: cyoA (GTN27_00230); cytochrome o ubiquinol oxidase subunit I: cyoB (GTN27_00235).
- Carboxynorspermidine <=> Norspermidine. Carboxynorspermidine <=> Norspermidine + CO2 (R09082, EC 4.1.1.96). Catalysed by carboxynorspermidine decarboxylase: nspC (GTN27_01940).
- Undecaprenyl-diphospho-N-acetylmuramoyl-L-alanyl-D-glutamyl-meso-2,6-diaminopimeloyl-D-alanyl-D-alanine <=> Undecaprenyl-diphospho-N-acetylmuramoyl-(N-acetylglucosamine)-L-alanyl-D-glutamyl-meso-2,6-diaminopimeloyl-D-alanyl-D-alanine. Undecaprenyl-diphospho-N-acetylmuramoyl-L-alanyl-D-glutamyl-meso-2,6-diaminopimeloyl-D-alanyl-D-alanine + UDP-N-acetyl-alpha-D-glucosamine <=> Undecaprenyl-diphospho-N-acetylmuramoyl-(N-acetylglucosamine)-L-alanyl-D-glutamyl-meso-2,6-diaminopimeloyl-D-alanyl-D-alanine + UDP (R05032, EC 2.4.1.227). Catalysed by UDP-N-acetylglucosamine--N-acetylmuramyl-(pentapeptide) pyrophosphoryl-undecaprenol N-acetylglucosamine transferase: murG (GTN27_07945).
- UDP-glucose <=> D-Glucose 1-phosphate. UDP-glucose + H2O <=> UMP + D-Glucose 1-phosphate (R00287, EC 3.6.1.9). Catalysed by nucleoside triphosphate diphosphatase: mazG.
- UDP-glucose <=> alpha,alpha'-Trehalose 6-phosphate. UDP-glucose + alpha-D-Glucose 6-phosphate <=> UDP + alpha,alpha'-Trehalose 6-phosphate (R02737, EC 2.4.1.15). Catalysed by trehalose 6-phosphate synthase: otsA (GTN27_03015).
- alpha,alpha'-Trehalose 6-phosphate <=> alpha,alpha-Trehalose. alpha,alpha'-Trehalose 6-phosphate + H2O <=> alpha,alpha-Trehalose + Orthophosphate (R02778, EC 3.1.3.12). Catalysed by trehalose 6-phosphate phosphatase: otsB (GTN27_03010).
- Cellobiose <=> D-Glucose. Cellobiose + H2O <=> 2 D-Glucose (R00306, EC 3.2.1.21). Catalysed by beta-glucosidase: GTN27_22130.
- Cellodextrin <=> Cellobiose. Cellodextrin + (n-2) H2O <=> (n-2) D-Glucose + Cellobiose (R02887, EC 3.2.1.21). Catalysed by beta-glucosidase: GTN27_22130.
- beta-D-Glucoside <=> D-Glucose. beta-D-Glucoside + H2O <=> D-Glucose + ROH (R03527, EC 3.2.1.21). Catalysed by beta-glucosidase: GTN27_22130.
- D-Glucuronolactone <=> D-Glucarate. D-Glucuronolactone + NAD+ + 2 H2O <=> D-Glucarate + NADH + H+ (R02957, EC 1.2.1.3). Catalysed by aldehyde dehydrogenase (NAD+): GTN27_09870, GTN27_16515, GTN27_20605.
- 2,5-Dioxopentanoate <=> 2-Oxoglutarate. 2,5-Dioxopentanoate + NAD+ + H2O <=> 2-Oxoglutarate + NADH + H+ (R11768, EC 1.2.1.-). Catalysed by alpha-ketoglutaric semialdehyde dehydrogenase: GTN27_01100.
- 5-Dehydro-4-deoxy-D-glucarate <=> 2-Hydroxy-3-oxopropanoate. 5-Dehydro-4-deoxy-D-glucarate <=> Pyruvate + 2-Hydroxy-3-oxopropanoate (R02754, EC 4.1.2.20). Catalysed by 2-dehydro-3-deoxyglucarate aldolase: GTN27_14120.
- 3-Dehydro-L-gulonate <=> 3-Dehydro-L-gulonate 6-phosphate. 3-Dehydro-L-gulonate + ATP <=> 3-Dehydro-L-gulonate 6-phosphate + ADP (R07127, EC 2.7.1.53). Catalysed by L-xylulokinase: GTN27_19345, GTN27_20175.
